# Biosynthesis of nucleotide sugars - Mycoplasmopsis fermentans PG18
KEGG pathway mfp01250
Organism: Mycoplasmopsis fermentans PG18 (Prokaryotes > Bacteria > Mycoplasmatota > Mycoplasmopsis)
Projected from a reference pathway through KEGG orthologs, so not all of it need apply to this organism.
Class: Pathway map

[UDP-Glc biosynthesis, Glc => UDP-Glc (module M00549, complete in this genome)]
1. alpha-D-Glucose => alpha-D-Glucose 6-phosphate. ATP + alpha-D-Glucose <=> ADP + alpha-D-Glucose 6-phosphate (R01786, EC 2.7.1.2). Catalysed by glucokinase: MBIO_0731.
2. alpha-D-Glucose 6-phosphate => D-Glucose 1-phosphate. D-Glucose 1-phosphate <=> alpha-D-Glucose 6-phosphate (R00959, EC 5.4.2.2). Catalysed by phosphoglucomutase: MBIO_0875.
3. D-Glucose 1-phosphate => UDP-glucose. UTP + D-Glucose 1-phosphate <=> Diphosphate + UDP-glucose (R00289, EC 2.7.7.9). Catalysed by UTP--glucose-1-phosphate uridylyltransferase: MBIO_0069.

[Further reactions]
* UDP-glucose <=> UDP-alpha-D-galactose (R00291, EC 5.1.3.2). Catalysed by UDP-glucose 4-epimerase: MBIO_0642.
* alpha-D-Glucose 6-phosphate <=> D-Fructose 6-phosphate (R13199, EC 5.3.1.9). Catalysed by glucose-6-phosphate isomerase: MBIO_0592.

[Modules complete in this genome]
* UDP-Glc biosynthesis, Glc => UDP-Glc (M00549)
